One subsystem of iCW773_cbb (kaistsystemsbiology/MEResource), a genome-scale metabolic model of an organism or community that the file does not name: 7 reactions and 7 genes.
The model file names no subsystems; reactions are grouped by the subsystem or pathway that their identifiers have in BiGG, VMH, KEGG or MetaCyc, so a group may be only a fragment of its pathway.

reaction | equation | compartment | EC | gene rule | PMID
glycerate kinase | ATP + (R)-Glycerate → D-Glycerate 2-phosphate + ADP + H+ | cytoplasm | 2.7.1.165, 2.7.1.31 | cg2284 | -
phosphoglycerate dehydrogenase | 3-Phospho-D-glycerate + NAD+ → 3-Phosphohydroxypyruvate + H+ + NADH | cytoplasm | 1.1.1.95 | cg1451 | -
phosphoserine transaminase | 3-Phosphohydroxypyruvate + L-Glutamate → 2-Oxoglutarate + O-Phospho-L-serine | cytoplasm | 2.6.1.52 | cg0948 | -
phosphoserine phosphatase (L-serine) | H2O + O-Phospho-L-serine → Phosphate + L-Serine | cytoplasm | 3.1.3.3 | cg2779 | -
L-serine deaminase | L-Serine → Ammonium + Pyruvate | cytoplasm | 4.3.1.15, 4.3.1.17, 4.3.1.19 | cg1852 | -
glycine hydroxymethyltransferase, reversible | L-Serine + 5,6,7,8-Tetrahydrofolate ⇌ Glycine + H2O + 5,10-Methylenetetrahydrofolate | cytoplasm | 2.1.2.1 | cg1133 | -
sarcosine oxidase | H2O + O2 + Sarcosine → Formaldehyde + Glycine + Hydrogen peroxide | cytoplasm | 1.5.3.1 | cg1783 | -

Genes: cg2284, cg1852, cg1451, cg2779, cg0948, cg1783, cg1133

Subsystem: Glycine and Serine Metabolism